Cardiolipin Biosynthesis CL(i-13:0/17:0/21:0/i-24:0) (SMP0224916)

Organism: Homo sapiens
Category: Metabolite Pathway / Metabolic

Summary:
Cardiolipin (CL) is an important component of the inner mitochondrial membrane where it constitutes about 20% of the total lipid composition. It is essential for the optimal function of numerous enzymes that are involved in mitochondrial energy metabolism (Wikipedia). Cardiolipin biosynthesis occurs mainly in the mitochondria, but there also exists an alternative synthesis route for CDP-diacylglycerol that takes place in the endoplasmic reticulum. This second route may supplement this pathway. All membrane-localized enzymes are coloured dark green in the image. First, dihydroxyacetone phosphate (or glycerone phosphate) from glycolysis is used by the cytosolic enzyme glycerol-3-phosphate dehydrogenase [NAD(+)] to synthesize sn-glycerol 3-phosphate. Second, the mitochondrial outer membrane enzyme glycerol-3-phosphate acyltransferase esterifies an acyl-group to the sn-1 position of sn-glycerol 3-phosphate to form 1-acyl-sn-glycerol 3-phosphate (lysophosphatidic acid or LPA). Third, the enzyme 1-acyl-sn-glycerol-3-phosphate acyltransferase converts LPA into phosphatidic acid (PA or 1,2-diacyl-sn-glycerol 3-phosphate) by esterifying an acyl-group to the sn-2 position of the glycerol backbone. PA is then transferred to the inner mitochondrial membrane to continue cardiolipin synthesis. Fourth, magnesium-dependent phosphatidate cytidylyltransferase catalyzes the conversion of PA into CDP-diacylglycerol. Fifth, CDP-diacylglycerol--glycerol-3-phosphate 3-phosphatidyltransferase synthesizes phosphatidylglycerophosphate (PGP). Sixth, phosphatidylglycerophosphatase and protein-tyrosine phosphatase dephosphorylates PGP to form phosphatidylglycerol (PG). Last, cardiolipin synthase catalyzes the synthesis of cardiolipin by transferring a phosphatidyl group from a second CDP-diacylglycerol to PG. It requires a divalent metal cation cofactor.

References:
PMID 16678169, PMID 21173190, PMID 22409430, PMID 16460752, PMID 24549054, PMID 7772607, PMID 14702039, PMID 17974005